# Base excision repair - Lactococcus lactis subsp. cremoris UC509.9
KEGG pathway lli03410
Organism: Lactococcus lactis subsp. cremoris UC509.9 (Prokaryotes > Bacteria > Bacilli > Lactococcus)
Derived from the reference map by orthology, which does not show that the pathway is active here.
Class: Genetic Information Processing > Replication and repair

Genes
- nth (uc509_1072): Endonuclease III [K10773; EC 3.2.2.-, 4.2.99.18]
- ung (uc509_0236): uracil-DNA glycosylase [K03648; EC 3.2.2.27]
- mutY (uc509_0861): A/G-specific adenine glycosylase [K03575; EC 3.2.2.31]
- fpg (uc509_0373): formamidopyrimidine-DNA glycosylase [K10563; EC 3.2.2.23, 4.2.99.18]
- uc509_1124: DNA-3-methyladenine glycosylase I [K01246; EC 3.2.2.20]
- exoA (uc509_0804): Exodeoxyribonuclease III [K01142; EC 3.1.11.2]
- polA (uc509_2122): DNA polymerase I [K02335; EC 2.7.7.7]
- recJ (uc509_0640): single strand DNA-specific exonuclease [K07462; EC 3.1.-.-]
- ligA (uc509_0451): NAD-dependent DNA ligase [K01972; EC 6.5.1.2]
